Path2Models BMID000000142815: Tyrosine metabolism
Organism: Helicobacter pylori Rif1
3 reactions and 1 gene.
The model assigns no subsystems; reactions are grouped by the KEGG pathway of their KEGG reaction, so a group may be only a fragment of its pathway. Arrows are two-way because the pipeline did not curate directions.

1. L-tyrosine:2-oxoglutarate aminotransferase (MNXR32524_i), EC 2.6.1.1, 2.6.1.5, 2.6.1.57, 2.6.1.9
   2-oxoglutarate + L-tyrosine zwitterion ⇌ 3-(4-hydroxyphenyl)pyruvate + L-glutamate  (intracellular)
   Genes: C695_03480

2. L-Tyrosine:oxygen oxidoreductase (deaminating) (MNXR14134_i), EC 1.4.3.2
   H(+) + H2O + dioxygen + L-tyrosine zwitterion ⇌ H(+) + NH4(+) + 3-(4-hydroxyphenyl)pyruvate + hydrogen peroxide  (intracellular)
   Genes: C695_03480

3. L-tyrosine:pyruvate aminotransferase (MNXR18726_i), EC 2.6.1.58
   pyruvate + L-tyrosine zwitterion ⇌ 3-(4-hydroxyphenyl)pyruvate + L-alanine zwitterion  (intracellular)
   Genes: C695_03480